698950.3 (emmamglass/bacterialvaginosis_interactions): Lysine biosynthesis
Organism: Gardnerella vaginalis 284V
3 reactions and 6 genes.
The model file names no subsystems; reactions are grouped by the subsystem or pathway that their identifiers have in BiGG, VMH, KEGG or MetaCyc, so a group may be only a fragment of its pathway.
Gene identifiers with a prefix, such as sanw:G7063_06460, appear to be sequence matches in KEGG and can belong to other species.

reaction | equation | compartment | EC | gene rule | PMID
Udp-N-Acetylmuramoyl-L-Alanyl-D-Glutamate:(L)-Meso-2,6-Diaminoheptanedioate Gamma-Ligase (Adp-Forming) | meso-2,6-Diaminopimelate + ATP + UDP-N-acetylmuramoyl-L-alanyl-D-glutamate => UDP-N-acetylmuramoyl-L-alanyl-D-gamma-glutamyl-meso-2-6-diaminopimelate + ADP + Phosphate + H+ | cytosol | 6.3.2.13 | sanw:G7063_06460 or smur:BWP33_05770 or bad:BAD_1085 | -
UDP-N-acetylmuramoyl-L-alanyl-D-glutamyl-meso-2,6-diaminopimeloyl-D-alanyl-D-alanine synthetase | Ala-Ala + UDP-N-acetylmuramoyl-L-alanyl-D-gamma-glutamyl-meso-2-6-diaminopimelate + ATP <=> UDP-N-acetylmuramoyl-L-alanyl-D-glutamyl-6-carboxy-L-lysyl-D-alanyl- D-alanine + ADP + Phosphate + H+ | cytosol | 6.3.2.10, 6.3.2.15 | slac:SKTS_14590 or gvh:HMPREF9231_1087 | -
N-Succinyl-LL-2,6-diaminoheptanedioate amidohydrolase | N-Succinyl-L-2,6-diaminopimelate + H2O <=> LL-2,6-Diaminopimelate + Succinate | cytosol | 3.5.1.18 | sgo:SGO_0459 | -

Genes: slac:SKTS_14590, gvh:HMPREF9231_1087, sanw:G7063_06460, smur:BWP33_05770, bad:BAD_1085, sgo:SGO_0459